160490.10 (emmamglass/PATHGENN): Butanoate metabolism
Organism: Streptococcus pyogenes M1 GAS
6 reactions and 7 genes.
The model file names no subsystems; reactions are grouped by the subsystem or pathway that their identifiers have in BiGG, VMH, KEGG or MetaCyc, so a group may be only a fragment of its pathway.
The model names genes by KEGG entries, such as spz:M5005_Spy0039. These are probably homologs, not this organism's own genes.

1. butanal dehydrogenase, EC 1.2.1.10, 1.2.1.57, 1.2.1.87
   Butanal + NAD + CoA <=> NADH + H+ + Butyryl-CoA  (cytosol)
   Genes: spz:M5005_Spy0039

2. Butanoyl-CoA:acetate CoA-transferase, EC 2.8.3.8
   Acetate + Butyryl-CoA <=> Butyrate + Acetyl-CoA  (cytosol)
   Genes: spy:SPy_1639 or spy:SPy_1638 or spy:SPy_0142 or spy:SPy_0141

3. (S,S)-Butane-2,3-diol:NAD+ oxidoreductase, EC 1.1.1.76
   (S,S)-2,3-Butanediol + NAD <=> NADH + H+ + ACTN  (cytosol)
   Genes: spz:M5005_Spy0534 or spm:spyM18_0709

4. Acetoin:NAD+ oxidoreductase, EC 1.1.1.-, 1.1.1.304, 1.1.1.5
   ACTN + NAD <=> DTYL + NADH + H+  (cytosol)
   Genes: spz:M5005_Spy0534 or spm:spyM18_0709

5. (R)-Acetoin:NAD+ oxidoreductase, EC 1.1.1.303
   (-)-acetoin + NAD <=> NADH + H+ + DTYL  (cytosol)
   Genes: spz:M5005_Spy0534 or spm:spyM18_0709

6. (R,R)-Butane-2,3-diol:NAD+ oxidoreductase, EC 1.1.1.4
   BDOH + NAD <=> NADH + H+ + ACTN  (cytosol)
   Genes: spz:M5005_Spy0534 or spm:spyM18_0709

Genes: spz:M5005_Spy0039, spy:SPy_1639, spy:SPy_1638, spy:SPy_0142, spy:SPy_0141, spz:M5005_Spy0534, spm:spyM18_0709